One subsystem of iJSPcarbinolicus (Fxe/biomodels), a genome-scale metabolic model of an organism or community that the file does not name: 10 reactions and 9 genes.
The model file names no subsystems; reactions are grouped by the subsystem or pathway that their identifiers have in BiGG, VMH, KEGG or MetaCyc, so a group may be only a fragment of its pathway.

1. acetyl-CoA carboxylase, EC 6.4.1.2
   Acetyl-CoA + ATP C10H12N5O13P3 + Bicarbonate → ADP C10H12N5O10P2 + H+ + Malonyl CoA C24H33N7O19P3S + Phosphate
   Genes: Pcar_2127 or Pcar_2128 or (Pcar_0737 and Pcar_1223)

2. 3-hydroxyacyl-CoA dehydrogenase (acetoacetyl-CoA), EC 1.1.1.35
   Acetoacetyl-CoA + H+ + Nicotinamide adenine dinucleotide - reduced ⇌ S 3 Hydroxybutyryl CoA C25H38N7O18P3S + Nicotinamide adenine dinucleotide
   Genes: Pcar_0349

3. b-ketoacyl synthase, EC 2.3.1.180
   Acetyl-CoA + H+ + Malonyl-[acyl-carrier protein] → Acetoacetyl-ACP + CO2 + Coenzyme A
   Genes: Pcar_1436 or Pcar_2987

4. Fatty acid biosynthesis (n-C12:0)
   Acetoacetyl-ACP + 14 H+ + 4 Malonyl-[acyl-carrier protein] + 10 Nicotinamide adenine dinucleotide phosphate - reduced → 4 ACP + 4 CO2 + Dodecanoyl-ACP (n-C12:0ACP) + 5 H2O + 10 Nicotinamide adenine dinucleotide phosphate
   Genes: Pcar_2664 or Pcar_2666

5. Fatty acid biosynthesis (n-C14:0)
   Acetoacetyl-ACP + 17 H+ + 5 Malonyl-[acyl-carrier protein] + 12 Nicotinamide adenine dinucleotide phosphate - reduced → 5 ACP + 5 CO2 + 6 H2O + Myristoyl-ACP (n-C14:0ACP) + 12 Nicotinamide adenine dinucleotide phosphate
   Genes: Pcar_2664 or Pcar_2666

6. Fatty acid biosynthesis (n-C14:1)
   Acetoacetyl-ACP + 16 H+ + 5 Malonyl-[acyl-carrier protein] + 11 Nicotinamide adenine dinucleotide phosphate - reduced → 5 ACP + 5 CO2 + 6 H2O + 11 Nicotinamide adenine dinucleotide phosphate + Cis-tetradec-7-enoyl-[acyl-carrier protein] (n-C14:1)
   Genes: Pcar_2664 or Pcar_2666

7. Fatty acid biosynthesis (n-C16:0)
   Acetoacetyl-ACP + 20 H+ + 6 Malonyl-[acyl-carrier protein] + 14 Nicotinamide adenine dinucleotide phosphate - reduced → 6 ACP + 6 CO2 + 7 H2O + 14 Nicotinamide adenine dinucleotide phosphate + Palmitoyl-ACP (n-C16:0ACP)
   Genes: Pcar_2664 or Pcar_2666

8. Fatty acid biosynthesis (n-C16:1)
   Acetoacetyl-ACP + 19 H+ + 6 Malonyl-[acyl-carrier protein] + 13 Nicotinamide adenine dinucleotide phosphate - reduced → 6 ACP + 6 CO2 + 7 H2O + Cis-hexadec-9-enoyl-[acyl-carrier protein] (n-C16:1) + 13 Nicotinamide adenine dinucleotide phosphate
   Genes: Pcar_2664 or Pcar_2666

9. Fatty acid biosynthesis (n-C18:1)
   Acetoacetyl-ACP + 22 H+ + 7 Malonyl-[acyl-carrier protein] + 15 Nicotinamide adenine dinucleotide phosphate - reduced → 7 ACP + 7 CO2 + 8 H2O + 15 Nicotinamide adenine dinucleotide phosphate + Cis-octadec-11-enoyl-[acyl-carrier protein] (n-C18:1)
   Genes: Pcar_2664 or Pcar_2666

10. Malonyl-ACP decarboxylase, EC 2.3.1, 4.1.1.87
   H+ + Malonyl-[acyl-carrier protein] → Acetyl-ACP + CO2
   Genes: Pcar_2664 or Pcar_2666

Genes: Pcar_2127, Pcar_2128, Pcar_0737, Pcar_1223, Pcar_2664, Pcar_2666, Pcar_0349, Pcar_1436, Pcar_2987

Subsystem: Membrane Lipid Metabolism